Nitrotoluene degradation in Streptococcus agalactiae CNCTC 10/84
Subsystem of 1427374.3 (emmamglass/PATHGENN), a genome-scale metabolic model of Streptococcus agalactiae CNCTC 10/84. It holds 3 reactions and 2 genes.
The model file names no subsystems; reactions are grouped by the subsystem or pathway that their identifiers have in BiGG, VMH, KEGG or MetaCyc, so a group may be only a fragment of its pathway.
Identifiers like caph:CGC49_06600 are KEGG genes, often of other species, which seem to stand in for this genome's matching genes.

reaction | equation | compartment | EC | gene rule | PMID
rxn07804 | Trinitrotoluene + 2 NADPH + 2 H+ <=> 4-Hydroxylamino-2,6-dinitrotoluene + 2 NADP + H2O | cytosol | 1.-.-.- | caph:CGC49_06600 or grs:C7S20_18170 | -
rxn07807 | 2 NADH + 2 H+ + Trinitrotoluene <=> H2O + 2 NAD + 4-Hydroxylamino-2,6-dinitrotoluene | cytosol | 1.-.-.- | caph:CGC49_06600 or grs:C7S20_18170 | -
rxn07832 | 2 NADH + 2 H+ + Trinitrotoluene <=> 2-Hydroxylamino-4,6-dinitrotoluene + H2O + 2 NAD | cytosol | 1.-.-.- | caph:CGC49_06600 or grs:C7S20_18170 | -